AGORA 1.03 Rothia mucilaginosa DY-18: Phenylalanine metabolism
Organism: Rothia mucilaginosa DY-18
11 reactions and 14 genes.

reaction | equation | compartment | EC | gene rule | PMID
3-deoxy-D-arabino-heptulosonate 7-phosphate synthetase | D-Erythrose 4-phosphate + H2O + Phosphoenolpyruvate → 2-Dehydro-3-deoxy-D-arabino-heptonate 7-phosphate + phosphate | cytosol | 2.5.1.54 | g.2950.peg.482 and unknown genes | -
3-dehydroquinate synthase | 2-Dehydro-3-deoxy-D-arabino-heptonate 7-phosphate → 3-Dehydroquinate + phosphate | cytosol | 4.2.3.4 | g.2950.peg.1408 | -
3-dehydroquinate dehydratase, irreversible | 3-Dehydroquinate → 3-Dehydroshikimate + H2O | cytosol | 4.2.1.10 | g.2950.peg.446 | -
shikimate dehydrogenase | 3-Dehydroshikimate + H+ + NADPH ⇌ NADP+ + Shikimate | cytosol | 1.1.1.25, 1.1.1.282 | g.2950.peg.1606 or g.2950.peg.1603 or g.2950.peg.163 | -
shikimate kinase | ATP + Shikimate → ADP + H+ + Shikimate 5-phosphate | cytosol | 2.7.1.71 | 680646.3.peg.849 | -
3-phosphoshikimate 1-carboxyvinyltransferase | Phosphoenolpyruvate + Shikimate 5-phosphate ⇌ 5-O-(1-Carboxyvinyl)-3-phosphoshikimate + phosphate | cytosol | 2.5.1.19 | 680646.3.peg.611 | -
chorismate synthase | 5-O-(1-Carboxyvinyl)-3-phosphoshikimate → chorismate + phosphate | cytosol | 4.2.3.5 | 680646.3.peg.848 | -
chorismate mutase | chorismate → Prephenate | cytosol | 5.4.99.5 | 680646.3.peg.573 | -
L-arogenate:2-oxoglutarate aminotransferase | L-Arogenate + Oxaloacetate ⇌ L-aspartate(1-) + Prephenate | cytosol | - | 680646.3.peg.185 or 680646.3.peg.363 or 680646.3.peg.483 | -
prephenate dehydratase | H+ + Prephenate → CO2 + H2O + keto-phenylpyruvate | cytosol | 4.2.1.51, 4.2.1.91 | 680646.3.peg.95 | -
Phenylalanine Transaminase | 2-Oxoglutarate + L-phenylalanine ⇌ L-glutamate(1-) + keto-phenylpyruvate | cytosol | 2.6.1.1, 2.6.1.5, 2.6.1.57 | 680646.3.peg.185 | -

Genes: 680646.3.peg.573, 680646.3.peg.848, g.2950.peg.482, g.2950.peg.1408, g.2950.peg.446, 680646.3.peg.185, 680646.3.peg.363, 680646.3.peg.483, 680646.3.peg.95, 680646.3.peg.611, g.2950.peg.1606, g.2950.peg.1603, g.2950.peg.163, 680646.3.peg.849